ccme_p (ZOROLOLO/Chroococcidiopsis_GEM): L-arginine degradation VI (arginase 2 pathway)
Organism: an organism or community that the file does not name
6 reactions and 1 gene.

1. trans-4-Hydroxy-L-proline:NAD+ 5-oxidoreductase (rxn02356_c0), EC 1.5.1.2
   NAD + trans-4-Hydroxy-L-proline => 2 H+ + NADH + 3-Hydroxy-L-1-pyrroline-5-carboxylate  (cytosol)
   Genes: NZ_CP083761_1_2167

2. trans-4-Hydroxy-L-proline:NADP+ 5-oxidoreductase (rxn02358_c0), EC 1.5.1.2
   NADP + trans-4-Hydroxy-L-proline => 2 H+ + NADPH + 3-Hydroxy-L-1-pyrroline-5-carboxylate  (cytosol)
   Genes: NZ_CP083761_1_2167

3. L-glutamate 5-semialdehyde dehydratase (spontaneous) (rxn02374_c0)
   L-Glutamate5-semialdehyde => H2O + H+ + 1-Pyrroline-5-carboxylate  (cytosol)

4. L-Proline:NAD+ 5-oxidoreductase (rxn00929_c0), EC 1.5.1.2
   2 H+ + NADH + 1-Pyrroline-5-carboxylate => NAD + L-Proline  (cytosol)
   Genes: NZ_CP083761_1_2167

5. proline oxidase (rxn13741_c0), EC 1.5.1.2
   L-Proline + Ubiquinone-8 => H+ + 1-Pyrroline-5-carboxylate + Ubiquinol-8  (cytosol)
   Genes: NZ_CP083761_1_2167

6. L-Proline:NADP+ 5-oxidoreductase (rxn00931_c0), EC 1.5.1.2
   2 H+ + NADPH + 1-Pyrroline-5-carboxylate => NADP + L-Proline  (cytosol)
   Genes: NZ_CP083761_1_2167